blankName (saracardoso/Metabolic_Models): Nucleotide metabolism
Organism: Homo sapiens
118 reactions and 159 genes.

- dUDP + H2O -> dUMP + H+ + Pi in the cytosol. MAR03965 (EC 3.6.1.23), encoded by DUT.
- ADP + dUDP <-> ATP + dUMP in the cytosol. MAR03968 (EC 2.7.4.9), encoded by DTYMK.
- ATP + H2O -> AMP + H+ + PPi in the mitochondria. MAR03966 (EC 3.6.1.19), encoded by ITPA.
- CDP + GDP <-> CMP + GTP in the cytosol. MAR03967 (EC 2.7.4.14), encoded by CMPK1.
- ADP + H2O -> AMP + H+ + Pi in the extracellular. MAR03999 (EC 3.6.1.5), encoded by ENTPD1 or ENTPD3 or ENTPD8. PMID 11278936. Closed in the default model.
- ADP + CDP <-> ATP + CMP in the cytosol. MAR04024 (EC 2.7.4.14, 2.7.4.25), encoded by CMPK1. PMID 10462544, 11912132, 132087, 7581800, 8867780.
- ADP + CDP <-> ATP + CMP in the mitochondria. MAR04026 (EC 2.7.4.14), encoded by CMPK2. PMID 10462544, 11912132, 132087, 7581800, 8867780.
- ATP + thymidine -> ADP + dTMP + H+ in the cytosol. MAR04054 (EC 2.7.1.21), encoded by TK1. PMID 1063125, 14519855, 3457791.
- H2O + UTP -> H+ + Pi + UDP in the extracellular. MAR04061 (EC 3.6.1.39, 3.6.1.5), encoded by ENTPD1 or ENTPD3 or ENTPD8. PMID 15652174, 16752921, 17095758.
- adenosine + ATP -> ADP + AMP + H+ in the mitochondria. MAR04083, encoded by ADK or DCK.
- GTP + H2O -> GDP + H+ + Pi in the extracellular. MAR04136 (EC 3.6.5.1, 3.6.5.2, 3.6.5.3, 3.6.5.4, 3.6.5.5, 3.6.5.6), encoded by ENTPD2 or DNM2 or DNM1L or EEF1A2 or DNM1 or ENTPD1 or EFL1 or EEF1A1 or GFM2 or EEF2 or ENTPD3 or GFM1 or CANT1 or TUFM or ENTPD5 or ENTPD8 or ENTPD4 or ENTPD6 or DNM3. PMID 15652174, 16752921, 17095758.
- ATP + cytidine -> ADP + CMP + H+ in the cytosol. MAR04180 (EC 2.7.1.48), encoded by UCK1 or UCK2 or UCKL1. PMID 132087, 64250.
- ATP + H+ + sulfate -> adenylyl sulfate + PPi in the cytosol. MAR04185 (EC 2.7.7.4), encoded by PAPSS1 or PAPSS2. PMID 10679223. Closed in the default model.
- adenylyl sulfate + ATP -> ADP + H+ + PAPS in the cytosol. MAR04186 (EC 2.7.1.25), encoded by PAPSS1 or PAPSS2. PMID 10679223, 11931637.
- H2O + IDP -> H+ + IMP + Pi in the extracellular. MAR04342 (EC 3.6.1.5, 3.6.1.6), encoded by ENTPD2 or ENTPD1 or ENTPD3 or CANT1 or ENTPD5 or ENTPD8 or ENTPD4 or ENTPD6. PMID 15652174, 16752921, 17095758. Closed in the default model.
- 5,6-Dihydrouracil + NAD+ -> H+ + NADH + uracil in the cytosol. MAR04344 (EC 1.3.1.1), no gene assigned. PMID 1260500. Closed in the default model.
- 2-deoxy-D-ribose-1-phosphate + uracil <-> deoxyuridine + Pi in the cytosol. MAR04680 (EC 2.4.2.3), encoded by UPP2 or UPP1. PMID 14038100, 14156740, 6198074, 7838140.
- ATP + deoxyuridine -> ADP + dUMP + H+ in the cytosol. MAR04641 (EC 2.7.1.21), encoded by TK1. PMID 1063125, 16630572, 3457791.
- ATP + thymidine -> ADP + dTMP + H+ in the mitochondria. MAR04483 (EC 2.7.1.21), encoded by TK2. PMID 1063125, 14519855, 3457791.
- dCDP + H2O -> dCMP + H+ + Pi in the cytosol. MAR04516 (EC 3.6.1.12), encoded by DCTPP1. PMID 6121703.
- dCMP + H2O -> dUMP + NH3 in the cytosol. MAR04507 (EC 3.5.4.12), encoded by DCTD. PMID 8448179.
- dCDP + dGDP <-> dCMP + dGTP in the cytosol. MAR08450 (EC 2.7.4.14), encoded by CMPK1.
- 2 dCDP <-> dCMP + dCTP in the cytosol. MAR08452 (EC 2.7.4.14), encoded by CMPK1.
- dADP + dCDP <-> dATP + dCMP in the cytosol. MAR08454 (EC 2.7.4.14), encoded by CMPK1.
- 0.3 dATP + 0.2 dCTP + 0.2 dGTP + 0.3 dTTP -> DNA + PPi in the cytosol. MAR07160 (EC 2.7.7.7), encoded by (POLE4 and POLE3) or (POLD1 and POLD3 and POLD2 and POLD4) or (POLA2 and POLA1) or (POLA2 and POLD1 and POLD3 and POLE2 and POLA1 and POLD2 and POLE4 and POLE3 and POLD4 and POLE) or REV3L or POLQ or POLB or POLI or RFC5 or TENT4A or POLK or POLM or POLN or MYBBP1A or POLG or POLL or POLH or POLG2.
- DNA + H2O -> 0.3 dAMP + 0.2 dCMP + 0.2 dGMP + 0.3 dTMP + H+ in the cytosol. MAR07163 (EC 3.1.11.2), encoded by (RAD1 and RAD9A) or ATRIP or TREX2 or TREX1.
- dCDP + UDP <-> dCMP + UTP in the cytosol. MAR08456 (EC 2.7.4.14), encoded by CMPK1.
- CDP + dCDP <-> CTP + dCMP in the cytosol. MAR08463 (EC 2.7.4.14), encoded by CMPK1.
- 0.18 ATP + 0.3 CTP + 0.34 GTP + 0.18 UTP -> PPi + RNA in the cytosol. MAR07161 (EC 2.7.7.6, 2.7.7.19, 2.7.7.52), encoded by (POLR3G or POLR3GL) and (PAPOLA or PAPOLG or TENT2 or PAPOLB) and (TUT7 or TUT4 or TUT1) and POLR2J and POLR3B and POLR2B and POLR3E and POLR1H and POLR1A and POLR2E and POLRMT and POLR2F and POLR3H and POLR2C and POLR2I and MTPAP and POLR1B and POLR3F and POLR1E and POLR2D and POLR2K and POLR3A and POLR3K and POLR2H and POLR2G and POLR3D and POLR1C and POLR2L and POLR2A and POLR3C and POLR1D. Closed in the default model.
- H2O + RNA -> 0.18 AMP + 0.3 CMP + 0.34 GMP + H+ + 0.18 UMP in the cytosol. MAR07164 (EC 3.1.11.2), encoded by (RAD1 and RAD9A) or ATRIP or TREX2 or TREX1.
- CDP + UDP <-> CTP + UMP in the cytosol. MAR07863 (EC 2.7.4.14), encoded by CMPK1.
- 2 CDP <-> CMP + CTP in the cytosol. MAR08465 (EC 2.7.4.14), encoded by CMPK1.
- 2 UDP <-> UMP + UTP in the cytosol. MAR07865 (EC 2.7.4.14), encoded by CMPK1.
- GDP + UDP <-> GTP + UMP in the cytosol. MAR07867 (EC 2.7.4.14), encoded by CMPK1.
- dADP + UDP <-> dATP + UMP in the cytosol. MAR07869 (EC 2.7.4.14), encoded by CMPK1.
- CDP + dADP <-> CMP + dATP in the cytosol. MAR08469 (EC 2.7.4.14), encoded by CMPK1.
- dCDP + UDP <-> dCTP + UMP in the cytosol. MAR07871 (EC 2.7.4.14), encoded by CMPK1.
- CDP + dCDP <-> CMP + dCTP in the cytosol. MAR08471 (EC 2.7.4.14), encoded by CMPK1.
- dGDP + UDP <-> dGTP + UMP in the cytosol. MAR07873 (EC 2.7.4.14), encoded by CMPK1.
- CDP + dGDP <-> CMP + dGTP in the cytosol. MAR08448 (EC 2.7.4.14), encoded by CMPK1.
- CDP + UDP <-> CMP + UTP in the cytosol. MAR08467 (EC 2.7.4.14), encoded by CMPK1.
- ATP + deoxyguanosine -> ADP + dGMP + H+ in the mitochondria. MAR04601 (EC 2.7.1.113), encoded by DGUOK. PMID 15748706.
- dADP + dGDP <-> dATP + dGMP in the mitochondria. MAR08481, no gene assigned.
- ATP + deoxyadenosine -> ADP + dAMP + H+ in the cytosol. MAR04633 (EC 2.7.1.76), encoded by ADA. PMID 11812127, 202960.
- 10-formyl-THF + GAR -> H+ + N-formyl-GAR + THF in the cytosol. MAR04806 (EC 2.1.2.2), encoded by GART. PMID 11381136, 4084560, 9265631.
- guanosine + H2O -> NH3 + xanthosine in the cytosol. MAR05394 (EC 3.5.4.15), no gene assigned. PMID 10348987, 14725335.
- 0.18 ADP + 0.3 CDP + 0.34 GDP + 0.18 UDP -> Pi + RNA in the cytosol. MAR07162 (EC 2.7.7.8), encoded by (POLR3G or POLR3GL) and (PAPOLA or PAPOLG or TENT2 or PAPOLB) and (TUT7 or TUT4 or TUT1) and POLR2J and POLR3B and POLR2B and POLR3E and POLR1H and POLR1A and POLR2E and POLRMT and POLR2F and POLR3H and POLR2C and POLR2I and MTPAP and POLR1B and POLR3F and POLR1E and POLR2D and POLR2K and POLR3A and POLR3K and POLR2H and POLR2G and POLR3D and POLR1C and POLR2L and POLR2A and POLR3C and POLR1D.
- AMP + H2O -> adenosine + Pi in the lysosome. MAR07713 (EC 3.1.3.5), encoded by NT5C2 or NT5C1A or NT5C3A or NT5C or NT5E or NT5C3B or NT5C1B or NT5M or NT5C1B-RDH14.
- H2O + UMP -> Pi + uridine in the lysosome. MAR07716 (EC 3.1.3.5), encoded by NT5C2 or NT5C1A or NT5C3A or NT5C or NT5E or NT5C3B or NT5C1B or NT5M or NT5C1B-RDH14.
- CMP + H2O -> cytidine + Pi in the lysosome. MAR07721 (EC 3.1.3.5), encoded by NT5C2 or NT5C1A or NT5C3A or NT5C or NT5E or NT5C3B or NT5C1B or NT5M or NT5C1B-RDH14.
- dTMP + H2O -> Pi + thymidine in the lysosome. MAR07725 (EC 3.1.3.-), encoded by NT5C2 or NT5C1A or NT5C3A or NT5C or NT5E or NT5C3B or NT5C1B or NT5M or NT5C1B-RDH14.
- GMP + H2O -> guanosine + Pi in the lysosome. MAR07728 (EC 3.1.3.5), encoded by NT5C2 or NT5C1A or NT5C3A or NT5C or NT5E or NT5C3B or NT5C1B or NT5M or NT5C1B-RDH14.
- ADP + GDP -> AMP + GTP in the cytosol. MAR07800 (EC 2.7.4.3), encoded by AK5. Closed in the default model.
- ADP + GDP <-> AMP + GTP in the mitochondria. MAR07801 (EC 2.7.4.10), encoded by AK3.
- 2 dADP -> dAMP + dATP in the cytosol. MAR07802 (EC 2.7.4.3), encoded by AK5. Closed in the default model.
- 2 UDP <-> UMP + UTP in the nucleus. MAR07866 (EC 2.7.4.14), encoded by CMPK1.
- CDP + UDP <-> CTP + UMP in the nucleus. MAR07864 (EC 2.7.4.14), encoded by CMPK1.
- ADP + CTP <-> ATP + CDP in the nucleus. MAR07885 (EC 2.7.4.6), encoded by NME1-NME2 or NME1 or NME2.
- CDP + dGDP <-> CMP + dGTP in the nucleus. MAR08449 (EC 2.7.4.14), encoded by CMPK1.
- dGDP + UDP <-> dGTP + UMP in the nucleus. MAR07874 (EC 2.7.4.14), encoded by CMPK1.
- ADP + dGTP <-> ATP + dGDP in the nucleus. MAR07888 (EC 2.7.4.6), encoded by NME1-NME2 or NME1 or NME2.
- dCDP + dGDP <-> dCMP + dGTP in the nucleus. MAR08451 (EC 2.7.4.14), encoded by CMPK1.
- 2 dCDP <-> dCMP + dCTP in the nucleus. MAR08453 (EC 2.7.4.14), encoded by CMPK1.
- dADP + dCDP <-> dATP + dCMP in the nucleus. MAR08455 (EC 2.7.4.14), encoded by CMPK1.
- dADP + UDP <-> dATP + UMP in the nucleus. MAR07870 (EC 2.7.4.14), encoded by CMPK1.
- ADP + dATP <-> ATP + dADP in the nucleus. MAR07892 (EC 2.7.4.6), encoded by NME1-NME2 or NME1 or NME2.
- CDP + dADP <-> CMP + dATP in the nucleus. MAR08470 (EC 2.7.4.14), encoded by CMPK1.
- GDP + UDP <-> GTP + UMP in the nucleus. MAR07868 (EC 2.7.4.14), encoded by CMPK1.
- dCDP + UDP <-> dCTP + UMP in the nucleus. MAR07872 (EC 2.7.4.14), encoded by CMPK1.
- ADP + dCTP <-> ATP + dCDP in the nucleus. MAR07891 (EC 2.7.4.6), encoded by NME1-NME2 or NME1 or NME2.
- dCDP + UDP <-> dCMP + UTP in the nucleus. MAR08457 (EC 2.7.4.14), encoded by CMPK1.
- ADP + dCDP <-> ATP + dCMP in the nucleus. MAR08459 (EC 2.7.4.14), encoded by CMPK1.
- CDP + dCDP <-> CTP + dCMP in the nucleus. MAR08460 (EC 2.7.4.14), encoded by CMPK1.
- 2 CDP <-> CMP + CTP in the nucleus. MAR08466 (EC 2.7.4.14), encoded by CMPK1.
- dCDP + GDP <-> dCMP + GTP in the nucleus. MAR08462 (EC 2.7.4.14), encoded by CMPK1.
- ADP + dCMP + H+ <-> ATP + deoxycytidine in the nucleus. MAR08478 (EC 2.7.1.74), encoded by DCK.
- dCMP + H+ + UDP <-> deoxycytidine + UTP in the nucleus. MAR08479 (EC 2.7.1.74), encoded by DCK.
- deoxycytidine + H2O -> deoxyuridine + NH3 in the nucleus. MAR08480 (EC 3.5.4.5), encoded by AICDA. Closed in the default model.
- ADP + UTP <-> ATP + UDP in the nucleus. MAR07884 (EC 2.7.4.6), encoded by NME1-NME2 or NME1 or NME2.
- CDP + UDP <-> CMP + UTP in the nucleus. MAR08468 (EC 2.7.4.14), encoded by CMPK1.
- CDP + dCDP <-> CMP + dCTP in the nucleus. MAR08472 (EC 2.7.4.14), encoded by CMPK1.
- ADP + UDP <-> ATP + UMP in the nucleus. MAR07876 (EC 2.7.4.14), encoded by CMPK1.
- ADP + CDP <-> ATP + CMP in the nucleus. MAR08458 (EC 2.7.4.14), encoded by CMPK1.
- CDP + GDP <-> CMP + GTP in the nucleus. MAR08464 (EC 2.7.4.14), encoded by CMPK1.
- ADP + UDP <-> ATP + UMP in the mitochondria. MAR07875 (EC 2.7.4.14), encoded by CMPK2.
- H2O + UMP -> Pi + uridine in the mitochondria. MAR07717, encoded by NT5C2 or NT5C1A or NT5C3A or NT5C or NT5E or NT5C3B or NT5C1B or NT5M or NT5C1B-RDH14.
- ADP + dITP <-> ATP + dIDP in the cytosol. MAR07878 (EC 2.7.4.6), encoded by NME1-NME2 or NME3 or NME4 or NME5 or NME7 or NME6 or NME1 or NME2.
- dITP + H2O -> dIMP + H+ + PPi in the cytosol. MAR07879 (EC 3.6.1.19), encoded by ITPA.
- dIMP + H2O -> deoxyinosine + Pi in the cytosol. MAR07880 (EC 3.1.3.-), encoded by NT5C.
- ADP + dITP <-> ATP + dIDP in the nucleus. MAR07881 (EC 2.7.4.6), encoded by NME1-NME2 or NME1 or NME2.
- ADP + GTP <-> ATP + GDP in the nucleus. MAR07882 (EC 2.7.4.6), encoded by NME1-NME2 or NME1 or NME2.
- ADP + UTP <-> ATP + UDP in the mitochondria. MAR07883 (EC 2.7.4.6), encoded by NME1-NME2 or NME3 or NME4 or NME5 or NME7 or AK9 or NME6 or NME1 or NME2.
- ADP + dTTP <-> ATP + dTDP in the mitochondria. MAR07886 (EC 2.7.4.6), encoded by NME1-NME2 or NME3 or NME4 or NME5 or NME7 or AK9 or NME6 or NME1 or NME2.
- ADP + dTTP <-> ATP + dTDP in the nucleus. MAR07887 (EC 2.7.4.6), encoded by NME1-NME2 or NME1 or NME2.
- ADP + dUTP <-> ATP + dUDP in the nucleus. MAR07889 (EC 2.7.4.6), encoded by NME1-NME2 or NME1 or NME2.
- ADP + dCTP <-> ATP + dCDP in the mitochondria. MAR07890 (EC 2.7.4.6), encoded by NME1-NME2 or NME3 or NME4 or NME5 or NME7 or AK9 or NME6 or NME1 or NME2.
- ADP + ITP <-> ATP + IDP in the nucleus. MAR07893 (EC 2.7.4.6), encoded by NME1-NME2 or NME1 or NME2.
- cGMP + H2O -> GMP + H+ in the nucleus. MAR08083 (EC 3.1.4.35), encoded by PDE4A or PDE8A or PDE6C or PDE4C or PDE10A or PDE8B or PDE4D or PDE1A or PDE1B or PDE11A or PDE6A or PDE6B or IL18BP or PDE5A or PDE6H or PDE3B or PDE1C or PDE6D or PDE9A or PDE7B or PDE3A or PDE4B or PDE6G or PDE2A or PDE7A. Closed in the default model.
- cGMP + H2O -> GMP + H+ in the Golgi apparatus. MAR08085 (EC 3.1.4.17), encoded by PDE4A or PDE8A or PDE6C or PDE4C or PDE10A or PDE8B or PDE4D or PDE1A or PDE1B or PDE11A or PDE6A or PDE6B or IL18BP or PDE5A or PDE6H or PDE3B or PDE1C or PDE6D or PDE9A or PDE7B or PDE3A or PDE4B or PDE6G or PDE2A or PDE7A. Closed in the default model.
- cAMP + H2O -> AMP + H+ in the Golgi apparatus. MAR08087 (EC 3.1.4.17), encoded by PDE4A or PDE8A or PDE6C or PDE4C or PDE10A or PDE8B or PDE4D or PDE1A or PDE1B or PDE11A or PDE6A or PDE6B or IL18BP or PDE5A or PDE6H or PDE3B or PDE1C or PDE6D or PDE9A or PDE7B or PDE3A or PDE4B or PDE6G or PDE2A or PDE7A. Closed in the default model.
- ADP-glucose + H2O -> AMP + glucose-1-phosphate + 2 H+ in the cytosol. MAR08443 (EC 3.6.1.13), encoded by NUDT5 or ADPRM or NUDT9.
- ADP-mannose + H2O -> AMP + 2 H+ + mannose-1-phosphate in the cytosol. MAR08444 (EC 3.6.1.13), encoded by NUDT5 or ADPRM or NUDT9.
- ATP + cytidine -> ADP + CMP + H+ in the mitochondria. MAR08445, encoded by UCK1 or UCK2 or UCKL1.
- cytidine + H2O -> NH3 + uridine in the nucleus. MAR08446 (EC 3.5.4.5), encoded by AICDA. Closed in the default model.
- dCDP + GDP -> dCMP + GTP in the cytosol. MAR08461 (EC 2.7.4.3), encoded by AK5. Closed in the default model.
- deoxyadenosine + H2O -> deoxyinosine + NH3 in the extracellular. MAR08473 (EC 3.5.4.4), encoded by ADA.
- ATP + 2 H2O -> AMP + 2 H+ + 2 Pi in the extracellular. MAR08474 (EC 3.6.1.5, 3.6.1.6, 3.6.1.42), encoded by ENTPD2 or ENTPD1 or ENTPD3 or CANT1 or ENTPD5 or ENTPD8 or ENTPD4 or ENTPD6. Closed in the default model.
- ADP + dCMP + H+ <-> ATP + deoxycytidine in the mitochondria. MAR08477, encoded by DCK.
- H+ + NADPH + oxidized thioredoxin -> NADP+ + thioredoxin in the mitochondria. MAR08482 (EC 1.8.1.9), encoded by TXNRD2 or TXNRD3 or TXNRD1. Closed in the default model.
- dUTP + H2O -> dUMP + H+ + PPi in the nucleus. MAR08483 (EC 3.6.1.23), encoded by DUT.
- H2O + UDP -> H+ + Pi + UMP in the Golgi apparatus. MAR08485 (EC 3.6.1.6), encoded by CANT1 or ENTPD4 or ENTPD6.
- adenosine + Pi <-> adenine + ribose-1-phosphate in the cytosol. MAR08486 (EC 2.4.2.1), encoded by PNP.
- H2O + UMP -> Pi + uridine in the extracellular. MAR08487 (EC 3.1.3.5), encoded by NT5C3A or NT5E. Closed in the default model.
- H2O + XTP -> H+ + PPi + xanthosine-5-phosphate in the cytosol. MAR08488 (EC 3.6.1.19), encoded by ITPA.
- H2O + ITP -> H+ + IMP + PPi in the cytosol. MAR08489 (EC 3.6.1.19), encoded by ITPA.
- ATP + dUMP -> ADP + dUDP in the mitochondria. MAR04640 (EC 2.7.4.4, 2.7.4.9), encoded by DTYMK. PMID 13363863, 13363863.
- ATP + deoxyuridine -> ADP + dUMP + H+ in the mitochondria. MAR06625 (EC 2.7.1.21), encoded by TK2.
- dUMP + H2O -> deoxyuridine + Pi in the mitochondria. MAR06626 (EC 3.1.3.-), encoded by NT5C or NT5M.